# Cardiolipin Biosynthesis CL(18:0/18:1(9Z)/18:1(9Z)/20:5(5Z,8Z,11Z,14Z,17Z)) (SMP0084464, PW085482)

Organism: Caenorhabditis elegans
Category: Metabolic

## Description
Cardiolipin (CL) is an important component of the inner mitochondrial membrane where it constitutes about 20% of the total lipid composition. It is essential for the optimal function of numerous enzymes that are involved in mitochondrial energy metabolism (Wikipedia). Cardiolipin biosynthesis occurs mainly in the mitochondria, but there also exists an alternative synthesis route for CDP-diacylglycerol that takes place in the endoplasmic reticulum. This second route may supplement this pathway. All membrane-localized enzymes are coloured dark green in the image. First, dihydroxyacetone phosphate (or glycerone phosphate) from glycolysis is used by the cytosolic enzyme glycerol-3-phosphate dehydrogenase [NAD(+)] to synthesize sn-glycerol 3-phosphate. Second, the mitochondrial outer membrane enzyme glycerol-3-phosphate acyltransferase esterifies an acyl-group to the sn-1 position of sn-glycerol 3-phosphate to form 1-acyl-sn-glycerol 3-phosphate (lysophosphatidic acid or LPA). Third, the enzyme 1-acyl-sn-glycerol-3-phosphate acyltransferase converts LPA into phosphatidic acid (PA or 1,2-diacyl-sn-glycerol 3-phosphate) by esterifying an acyl-group to the sn-2 position of the glycerol backbone. PA is then transferred to the inner mitochondrial membrane to continue cardiolipin synthesis. Fourth, magnesium-dependent phosphatidate cytidylyltransferase catalyzes the conversion of PA into CDP-diacylglycerol. Fifth, CDP-diacylglycerol--glycerol-3-phosphate 3-phosphatidyltransferase synthesizes phosphatidylglycerophosphate (PGP). Sixth, phosphatidylglycerophosphatase and protein-tyrosine phosphatase dephosphorylates PGP to form phosphatidylglycerol (PG). Last, cardiolipin synthase catalyzes the synthesis of cardiolipin by transferring a phosphatidyl group from a second CDP-diacylglycerol to PG.

## Proteins
Probable glycerol-3-phosphate dehydrogenase 2 (gpdh-2, P34517); Probable cardiolipin synthase (CMP-forming) (crls-1, O01916); Uncharacterized protein (F13D11.3, Q19388); CDP-diacylglycerol--glycerol-3-phosphate 3-phosphatidyltransferase (pgs-1, Q9BL79); Phosphatidate cytidylyltransferase (cdgs-1, P53439); Putative 1-acyl-sn-glycerol-3-phosphate acyltransferase acl-1 (acl-1, Q93841); Probable glycerol-3-phosphate acyltransferase, mitochondrial (acl-6, Q22949)

## Metabolites
CDP-DG(18:0/18:1(9Z)); CDP-DG(18:1(9Z)/20:5(5Z,8Z,11Z,14Z,17Z)); CL(18:0/18:1(9Z)/18:1(9Z)/20:5(5Z,8Z,11Z,14Z,17Z)); Coenzyme A; Cytidine monophosphate; Cytidine triphosphate; Dihydroxyacetone phosphate; Glycerol 3-phosphate; Hydrogen Ion; LPA(18:0/0:0); NAD; NADH; Oleoyl-CoA; PA(18:0/18:1(9Z)); PG(18:0/18:1(9Z)); PGP(18:0/18:1(9Z)); Phosphate; Pyrophosphate; Stearoyl-CoA; Water

## Reactions
1. NADH + Dihydroxyacetone phosphate + Hydrogen Ion => NAD + Glycerol 3-phosphate; enzyme: Glycerol-3-phosphate dehydrogenase [NAD(+)], cytoplasmic (gpdh-2)
2. Stearoyl-CoA + Glycerol 3-phosphate => Coenzyme A + LPA(18:0/0:0); enzyme: Probable glycerol-3-phosphate acyltransferase, mitochondrial (acl-6)
3. LPA(18:0/0:0) + Oleoyl-CoA => Coenzyme A + PA(18:0/18:1(9Z)); enzyme: Putative 1-acyl-sn-glycerol-3-phosphate acyltransferase acl-1 (acl-1)
4. Transport: PA(18:0/18:1(9Z)) [Mitochondrial Outer Membrane] => PA(18:0/18:1(9Z)) [Mitochondrial Inner Membrane]
5. Cytidine triphosphate + PA(18:0/18:1(9Z)) => CDP-DG(18:0/18:1(9Z)) + Pyrophosphate; enzyme: Phosphatidate cytidylyltransferase (cdgs-1); EC 2.7.7.41
6. CDP-DG(18:0/18:1(9Z)) + Glycerol 3-phosphate => Cytidine monophosphate + PGP(18:0/18:1(9Z)); enzyme: CDP-diacylglycerol--glycerol-3-phosphate 3-phosphatidyltransferase (pgs-1); EC 2.7.8.5
7. Water + PGP(18:0/18:1(9Z)) => PG(18:0/18:1(9Z)) + Phosphate; enzyme: Uncharacterized protein (F13D11.3)
8. PG(18:0/18:1(9Z)) + CDP-DG(18:1(9Z)/20:5(5Z,8Z,11Z,14Z,17Z)) => Cytidine monophosphate + CL(18:0/18:1(9Z)/18:1(9Z)/20:5(5Z,8Z,11Z,14Z,17Z)); enzyme: Probable cardiolipin synthase (CMP-forming) (crls-1)

## Linked pathways
Glycolysis via Dihydroxyacetone phosphate